4_gapfilling_aucome (AuReMe/MeneVal): glycogen biosynthesis III (from alpha-maltose 1-phosphate)
Organism: an organism or community that the file does not name
4 reactions and 5 genes.

1. Phosphoglucomutase (PHOSPHOGLUCMUT-RXN)
   α-D-glucopyranose 1-phosphate ⇌ D-glucopyranose 6-phosphate  (cytosol)
   Genes: (c0775) or (c3932)

2. RXN-761
   ADP-α-D-glucose + D-glucopyranose 6-phosphate → ADP + H+ + α,α-trehalose 6-phosphate  (cytosol)
   Genes: c2310

3. Trehalose-phosphatase (TREHALOSEPHOSPHA-RXN)
   α,α-trehalose 6-phosphate + H2O → phosphate + α,α-trehalose  (cytosol)
   Genes: c2311

4. 1,4-alpha-glucan branching enzyme (RXN-18777)
   a (1→4)-α-D-glucan → a GlgE-glycogen  (cytosol)
   Genes: c4219